AGORA2 Escherichia coli KTE138: Sulfur metabolism
Organism: Escherichia coli KTE138
13 reactions and 21 genes.

1. S-Alkyl-L-cysteine S-oxide alkyl-sulfenate-lyase (ACOASL)
   S-Alkyl-L-cysteine S-oxide ⇌ 2-aminoacrylic acid + Alkyl sulfenate  (cytosol)
   Genes: WP_001369830.1 or WK1_RS06750

2. Adenosine phosphosulfate reductase (Menaquinol) (APSRmq), EC 1.8.4.8
   Menaquinol 8 + Phosphoadenosine phosphosulfate → 2 H+ + Menaquinone 8 + adenosine 3,5-bismonophosphate(4-) + Sulfite  (cytosol)
   Genes: 1169388.3.2783_12.peg

3. sulfite reductase (NADPH2) (SULRi), EC 1.8.1.2
   5 H+ + 3 NADPH + Sulfite → 3 H2O + Hydrogen sulfide + 3 NADP+  (cytosol)
   Genes: 1169388.3.2784_14.peg or 1169388.3.2785_15.peg

4. Thiosulfate thiol sulfurtransferase (TSULST)
   2 Reduced glutathione + thiosulfate(2-) ⇌ Oxidized glutathione + Hydrogen sulfide + Sulfite  (cytosol)
   Genes: WP_000144565.1
   MetaNetX MNXR84885

5. Thiosulfate Sulfurtransferase (THSFST), EC 2.8.1.1
   hydrogen cyanide + thiosulfate(2-) ⇌ H+ + Sulfite + thiocyanate  (cytosol)
   Genes: WK1_RS04845
   MetaNetX MNXR68599

6. thiol-containing-reductant:hydroperoxide oxidoreductase (H2O2OR)
   2 Aryl thiol + Hydroperoxide ⇌ H2O + alcohol + Oxidized thiol-containing reductant (R-S-S-R)  (cytosol)
   Genes: WP_001068682.1

7. S-Methyl-3-phospho-1-thio-D-glycerate phosphohydrolase (MPTGPH)
   H2O + S-Methyl-3-phospho-1-thio-D-glycerate ⇌ H+ + S-Methyl-1-thio-D-glycerate + phosphate  (cytosol)
   Genes: WP_000032688.1 or WK1_RS05035

8. Sulfoacetaldehyde acetyltransferase (SACALDACT), EC 2.3.3.15
   phosphate + Sulfoacetaldehyde → Acetyl phosphate + H+ + Sulfite  (cytosol)
   Genes: WP_001285914.1 or WK1_RS20150

9. Sulfate adenyltransferase (SADT2), EC 2.7.7.4
   ATP + GTP + H2O + sulfate → 5-adenylyl sulfate(2-) + GDP + phosphate + Diphosphate  (cytosol)
   Genes: WK1_RS08240 and (WP_000372392.1 or WK1_RS08235)
   MetaNetX MNXR69878

10. Taurine dioxygenase (TAUDO), EC 1.14.11.17
   2-Oxoglutarate + O2 + Taurine → Aminoacetaldehyde + CO2 + H+ + Sulfite + Succinate  (cytosol)
   Genes: WK1_RS19995
   MetaNetX MNXR69939

11. FMN-dependent monooxygenase taurine (TFMO2)
   Reduced FMN + O2 + Taurine → Aminoacetaldehyde + FMN + H2O + H+ + Sulfite  (cytosol)
   Genes: WP_000055996.1 or WK1_RS17185
   MetaNetX MNXR82821

12. AMP,sulfite:thioredoxin-disulfide oxidoreductase(adenosine-5-phosphosulfate-forming) (PAAMOR), EC 1.8.4.10
   H2O + Phosphoadenosine phosphosulfate + Reduced thioredoxin → AMP + 2 H+ + phosphate + Sulfite + Oxidized thioredoxin  (cytosol)
   Genes: unknown gene and WK1_RS08180
   MetaNetX MNXR81713

13. Thioredoxin reductase (EC 1.8.1.9) (TRDRr)
   H+ + NADPH + Oxidized thioredoxin ⇌ NADP+ + Reduced thioredoxin  (cytosol)
   Genes: WK1_RS17420 or WP_000537418.1
   MetaNetX MNXR84310